Metabolic pathways - Brucella abortus S19 (part 3 of 8)
KEGG pathway bmc01100
Organism: Brucella abortus S19 (Prokaryotes > Bacteria > Alphaproteobacteria > Brucella)
Projected from a reference pathway through KEGG orthologs, so not all of it need apply to this organism.

[GABA (gamma-Aminobutyrate) shunt (module M00027, complete in this genome)]
Step 1: L-Glutamate <=> 4-Aminobutanoate. L-Glutamate <=> 4-Aminobutanoate + CO2 (R00261, EC 4.1.1.15). Catalysed by glutamate decarboxylase: BAbS19_II07990, BAbS19_II08000.
Step 2: 4-Aminobutanoate <=> Succinate semialdehyde. 4-Aminobutanoate + Pyruvate <=> Succinate semialdehyde + L-Alanine (R10178, EC 2.6.1.96). Catalysed by 4-aminobutyrate---pyruvate transaminase: BAbS19_I01810.
Step 3: Succinate semialdehyde <=> Succinate. Succinate semialdehyde + NAD+ + H2O <=> Succinate + NADH + H+ (R00713, EC 1.2.1.16). Catalysed by succinate-semialdehyde dehydrogenase / glutarate-semialdehyde dehydrogenase: BAbS19_I15500, BAbS19_II07620, BAbS19_II09620. Alternatively: Succinate semialdehyde + NADP+ + H2O <=> Succinate + NADPH + H+ (R00714, EC 1.2.1.16, 1.2.1.79). Catalysed by succinate-semialdehyde dehydrogenase / glutarate-semialdehyde dehydrogenase: BAbS19_I15500, BAbS19_II07620, BAbS19_II09620.

[Adenine ribonucleotide biosynthesis, IMP => ADP,ATP (module M00049, complete in this genome)]
Step 1: IMP <=> N6-(1,2-Dicarboxyethyl)-AMP. GTP + IMP + L-Aspartate <=> GDP + Orthophosphate + N6-(1,2-Dicarboxyethyl)-AMP (R01135, EC 6.3.4.4). Catalysed by adenylosuccinate synthase: BAbS19_I15860.
Step 2: N6-(1,2-Dicarboxyethyl)-AMP <=> AMP. N6-(1,2-Dicarboxyethyl)-AMP <=> Fumarate + AMP (R01083, EC 4.3.2.2). Catalysed by adenylosuccinate lyase: BAbS19_I08090.
Step 3: AMP <=> ADP. ATP + AMP <=> 2 ADP (R00127, EC 2.7.4.3). Catalysed by adenylate kinase: BAbS19_I06960, BAbS19_I11500.
Step 4: ADP <=> ATP. ATP + NDP <=> ADP + Nucleoside triphosphate (R00331, EC 2.7.4.6). Catalysed by nucleoside-diphosphate kinase: BAbS19_I06680.

[Coenzyme A biosynthesis, pantothenate => CoA (module M00120, complete in this genome)]
Step 1: Pantothenate <=> D-4'-Phosphopantothenate. ATP + Pantothenate <=> ADP + D-4'-Phosphopantothenate (R03018, EC 2.7.1.33). Catalysed by type I pantothenate kinase: BAbS19_I19560.
Step 2: D-4'-Phosphopantothenate <=> (R)-4'-Phosphopantothenoyl-L-cysteine. CTP + D-4'-Phosphopantothenate + L-Cysteine <=> CMP + Diphosphate + (R)-4'-Phosphopantothenoyl-L-cysteine (R04231, EC 6.3.2.5). Catalysed by phosphopantothenoylcysteine decarboxylase / phosphopantothenate---cysteine ligase: BAbS19_II09520.
Step 3: (R)-4'-Phosphopantothenoyl-L-cysteine <=> Pantetheine 4'-phosphate. (R)-4'-Phosphopantothenoyl-L-cysteine <=> Pantetheine 4'-phosphate + CO2 (R03269, EC 4.1.1.36). Catalysed by phosphopantothenoylcysteine decarboxylase / phosphopantothenate---cysteine ligase: BAbS19_II09520.
Step 4: Pantetheine 4'-phosphate <=> Dephospho-CoA. Reaction R03035. No gene is listed for this step.
Step 5: Dephospho-CoA <=> CoA. ATP + Dephospho-CoA <=> ADP + CoA (R00130, EC 2.7.1.24). Catalysed by dephospho-CoA kinase: BAbS19_I19390.

[Glycine cleavage system (module M00621, complete in this genome)]
Step 1: Glycine + Lipoylprotein <=> [Protein]-S8-aminomethyldihydrolipoyllysine + CO2 (R03425, EC 1.4.4.2). Catalysed by glycine cleavage system P protein (glycine dehydrogenase): BAbS19_II04850.
Step 2: [Protein]-S8-aminomethyldihydrolipoyllysine + Tetrahydrofolate <=> Dihydrolipoylprotein + 5,10-Methylenetetrahydrofolate + Ammonia (R04125, EC 2.1.2.10). Catalysed by glycine cleavage system T protein (aminomethyltransferase): BAbS19_II04830.
Step 3: Dihydrolipoylprotein <=> Lipoylprotein. Dihydrolipoylprotein + NAD+ <=> Lipoylprotein + NADH + H+ (R03815, EC 1.8.1.4). Catalysed by dihydrolipoyl dehydrogenase: BAbS19_I10670, BAbS19_I17990, BAbS19_II06640.
Step 4: From the substrate of step 2: Glycine + Tetrahydrofolate <=> Ammonia + 5,10-Methylenetetrahydrofolate. Glycine + Tetrahydrofolate + NAD+ <=> 5,10-Methylenetetrahydrofolate + Ammonia + CO2 + NADH + H+ (R01221, EC 1.4.1.27). Catalysed by glycine cleavage system P protein (glycine dehydrogenase): BAbS19_II04850; dihydrolipoyl dehydrogenase: BAbS19_I10670, BAbS19_I17990, BAbS19_II06640; glycine cleavage system T protein (aminomethyltransferase): BAbS19_II04830; glycine cleavage system H protein: BAbS19_II04840.

[Leucine biosynthesis, 2-oxoisovalerate => 2-oxoisocaproate (module M00432, complete in this genome)]
Step 1: 3-Methyl-2-oxobutanoic acid + Acetyl-CoA <=> alpha-Isopropylmalate. alpha-Isopropylmalate + CoA <=> Acetyl-CoA + 3-Methyl-2-oxobutanoic acid + H2O (R01213, EC 2.3.3.13). Catalysed by 2-isopropylmalate synthase: BAbS19_I06540, BAbS19_I14800.
Step 2: alpha-Isopropylmalate => (2R,3S)-3-Isopropylmalate. alpha-Isopropylmalate <=> 2-Isopropylmaleate + H2O (R03968, EC 4.2.1.33). Catalysed by 3-isopropylmalate/(R)-2-methylmalate dehydratase large subunit: BAbS19_I17870; 3-isopropylmalate/(R)-2-methylmalate dehydratase small subunit: BAbS19_II03340. Then: (2R,3S)-3-Isopropylmalate <=> 2-Isopropylmaleate + H2O (R04001, EC 4.2.1.33). Catalysed by 3-isopropylmalate/(R)-2-methylmalate dehydratase large subunit: BAbS19_I17870; 3-isopropylmalate/(R)-2-methylmalate dehydratase small subunit: BAbS19_II03340.
Step 3: (2R,3S)-3-Isopropylmalate <=> 4-Methyl-2-oxopentanoate. (2R,3S)-3-Isopropylmalate + NAD+ <=> (2S)-2-Isopropyl-3-oxosuccinate + NADH + H+ (R04426, EC 1.1.1.85). Catalysed by 3-isopropylmalate dehydrogenase: BAbS19_II03270. Then: 4-Methyl-2-oxopentanoate + CO2 <=> (2S)-2-Isopropyl-3-oxosuccinate (R01652). Non-enzymatic.

[Fatty acid biosynthesis, initiation (module M00082, complete in this genome)]
Step 1: Acetyl-CoA <=> Malonyl-CoA. ATP + Acetyl-CoA + HCO3- <=> ADP + Orthophosphate + Malonyl-CoA (R00742, EC 6.4.1.2). Catalysed by acetyl-CoA carboxylase, biotin carboxylase subunit: BAbS19_I08640; acetyl-CoA carboxylase carboxyl transferase subunit alpha: BAbS19_I19040; acetyl-CoA carboxylase carboxyl transferase subunit beta: BAbS19_I19720; acetyl-CoA carboxylase biotin carboxyl carrier protein: BAbS19_I08650.
Step 2: Malonyl-CoA <=> Malonyl-[acyl-carrier protein]. Malonyl-CoA + Acyl-carrier protein <=> CoA + Malonyl-[acyl-carrier protein] (R01626, EC 2.3.1.39). Catalysed by [acyl-carrier-protein] S-malonyltransferase: BAbS19_I04460.
Step 3: From the substrate of step 1: Acetyl-CoA <=> Acetyl-[acyl-carrier protein]. Reaction R01624. No gene is listed for this step.
Step 4: Acetyl-[acyl-carrier protein] + Malonyl-[acyl-carrier protein] <=> Acetoacetyl-[acp]. Reaction R04355 (BAbS19_I20340, BAbS19_I04490, BAbS19_I08130, BAbS19_I08140), as in step 1 of module M00083.
* Alternative to steps 3-4: Acetyl-CoA + Malonyl-[acyl-carrier protein] <=> Acetoacetyl-[acp]. Acetyl-CoA + Malonyl-[acyl-carrier protein] <=> Acetoacetyl-[acp] + CoA + CO2 (R10707, EC 2.3.1.180). Catalysed by 3-oxoacyl-[acyl-carrier-protein] synthase III: BAbS19_I07470, BAbS19_II06960.

[Guanine ribonucleotide degradation, GMP => Urate (module M00959, complete in this genome)]
Step 1: GMP <=> Guanosine. GMP + H2O <=> Guanosine + Orthophosphate (R01227, EC 3.1.3.5). Catalysed by 5'/3'-nucleotidase: BAbS19_I08450.
Step 2: Guanosine <=> Guanine. Guanosine + Orthophosphate <=> Guanine + alpha-D-Ribose 1-phosphate (R02147, EC 2.4.2.1). Catalysed by purine-nucleoside/S-methyl-5'-thioadenosine phosphorylase / adenosine deaminase: BAbS19_I14450.
Step 3: Guanine <=> Xanthine. Guanine + H2O <=> Xanthine + Ammonia (R01676, EC 3.5.4.3). Catalysed by guanine deaminase: BAbS19_I03540.
Step 4: Xanthine <=> Urate. Reaction R02103 (BAbS19_I03480, BAbS19_I03490), as in step 7 of module M00958.

[Serine biosynthesis, glycerate-3P => serine (module M00020, complete in this genome)]
Step 1: 3-Phospho-D-glycerate <=> 3-Phosphonooxypyruvate. 3-Phospho-D-glycerate + NAD+ <=> 3-Phosphonooxypyruvate + NADH + H+ (R01513, EC 1.1.1.95). Catalysed by D-3-phosphoglycerate dehydrogenase / 2-oxoglutarate reductase: BAbS19_I15880, BAbS19_II07270.
Step 2: 3-Phosphonooxypyruvate <=> O-Phospho-L-serine. O-Phospho-L-serine + 2-Oxoglutarate <=> 3-Phosphonooxypyruvate + L-Glutamate (R04173, EC 2.6.1.52). Catalysed by phosphoserine aminotransferase: BAbS19_I15890.
Step 3: O-Phospho-L-serine <=> L-Serine. O-Phospho-L-serine + H2O <=> L-Serine + Orthophosphate (R00582, EC 3.1.3.3). Catalysed by phosphoserine phosphatase: BAbS19_I13180.

[Pentose phosphate pathway, non-oxidative phase, fructose-6P => ribose-5P (module M00007, complete in this genome)]
Step 1: D-Fructose 6-phosphate + D-Glyceraldehyde 3-phosphate <=> D-Erythrose 4-phosphate + D-Xylulose 5-phosphate (R01067, EC 2.2.1.1). Catalysed by transketolase: BAbS19_I16250.
Step 2: D-Erythrose 4-phosphate + D-Fructose 6-phosphate <=> Sedoheptulose 7-phosphate + D-Glyceraldehyde 3-phosphate. Reaction R08575. No gene is listed for this step.
Step 3: Sedoheptulose 7-phosphate + D-Glyceraldehyde 3-phosphate <=> D-Ribose 5-phosphate + D-Xylulose 5-phosphate (R01641, EC 2.2.1.1). Catalysed by transketolase: BAbS19_I16250.
Step 4: D-Xylulose 5-phosphate <=> D-Ribulose 5-phosphate. D-Ribulose 5-phosphate <=> D-Xylulose 5-phosphate (R01529, EC 5.1.3.1). Catalysed by ribulose-phosphate 3-epimerase: BAbS19_I08100.
Step 5: D-Ribulose 5-phosphate <=> D-Ribose 5-phosphate. Reaction R01056. No gene is listed for this step.

[Proline biosynthesis, glutamate => proline (module M00015, complete in this genome)]
Step 1: L-Glutamate <=> L-Glutamyl 5-phosphate. ATP + L-Glutamate <=> ADP + L-Glutamyl 5-phosphate (R00239, EC 2.7.2.11). Catalysed by glutamate 5-kinase: BAbS19_I17320.
Step 2: L-Glutamyl 5-phosphate <=> L-Glutamate 5-semialdehyde. L-Glutamate 5-semialdehyde + Orthophosphate + NADP+ <=> L-Glutamyl 5-phosphate + NADPH + H+ (R03313, EC 1.2.1.41). Catalysed by glutamate-5-semialdehyde dehydrogenase: BAbS19_I17310.
Step 3: L-Glutamate 5-semialdehyde <=> (S)-1-Pyrroline-5-carboxylate. L-Glutamate 5-semialdehyde <=> (S)-1-Pyrroline-5-carboxylate + H2O (R03314). Non-enzymatic.
Step 4: (S)-1-Pyrroline-5-carboxylate <=> L-Proline. L-Proline + NADP+ <=> (S)-1-Pyrroline-5-carboxylate + NADPH + H+ (R01251, EC 1.5.1.2). Catalysed by pyrroline-5-carboxylate reductase: BAbS19_II04310.

[Propanoyl-CoA metabolism, propanoyl-CoA => succinyl-CoA (module M00741, complete in this genome)]
Step 1: Propanoyl-CoA <=> (S)-Methylmalonyl-CoA. ATP + Propanoyl-CoA + HCO3- <=> ADP + Orthophosphate + (S)-Methylmalonyl-CoA (R01859, EC 6.4.1.3). Catalysed by propionyl-CoA carboxylase alpha subunit: BAbS19_I11270; propionyl-CoA carboxylase beta subunit: BAbS19_I11260.
Step 2: (S)-Methylmalonyl-CoA <=> (R)-Methylmalonyl-CoA. (R)-Methylmalonyl-CoA <=> (S)-Methylmalonyl-CoA (R02765, EC 5.1.99.1). Catalysed by methylmalonyl-CoA/ethylmalonyl-CoA epimerase: BAbS19_I07820.
Step 3: (R)-Methylmalonyl-CoA <=> Succinyl-CoA (R00833, EC 5.4.99.2). Catalysed by methylmalonyl-CoA mutase: BAbS19_I11280.

[UDP-Glc biosynthesis, Glc => UDP-Glc (module M00549, complete in this genome)]
Step 1: alpha-D-Glucose <=> alpha-D-Glucose 6-phosphate. ATP + alpha-D-Glucose <=> ADP + alpha-D-Glucose 6-phosphate (R01786, EC 2.7.1.2). Catalysed by glucokinase: BAbS19_II09360.
Step 2: alpha-D-Glucose 6-phosphate <=> D-Glucose 1-phosphate. D-Glucose 1-phosphate <=> alpha-D-Glucose 6-phosphate (R00959, EC 5.4.2.2). Catalysed by phosphoglucomutase: BAbS19_I00530.
Step 3: D-Glucose 1-phosphate <=> UDP-glucose. UTP + D-Glucose 1-phosphate <=> Diphosphate + UDP-glucose (R00289, EC 2.7.7.9). Catalysed by UTP--glucose-1-phosphate uridylyltransferase: BAbS19_II00650.

[Betaine biosynthesis, choline => betaine (module M00555, complete in this genome)]
Step 1: Choline <=> Betaine aldehyde. Choline + Acceptor <=> Betaine aldehyde + Reduced acceptor (R01025, EC 1.1.99.1). Catalysed by choline dehydrogenase: BAbS19_I05380.
Step 2: Betaine aldehyde <=> Betaine. Betaine aldehyde + NAD+ + H2O <=> Betaine + NADH + 2 H+ (R02565, EC 1.2.1.8). Catalysed by betaine-aldehyde dehydrogenase: BAbS19_I05370. Alternatively: Betaine aldehyde + NADP+ + H2O <=> Betaine + NADPH + 2 H+ (R02566, EC 1.2.1.8). Catalysed by betaine-aldehyde dehydrogenase: BAbS19_I05370.

[Phosphatidylcholine (PC) biosynthesis, PE => PC (module M00091, complete in this genome)]
Step 1: Phosphatidylethanolamine <=> Phosphatidyl-N-methylethanolamine. S-Adenosyl-L-methionine + Phosphatidylethanolamine <=> S-Adenosyl-L-homocysteine + Phosphatidyl-N-methylethanolamine (R02056, EC 2.1.1.17). Catalysed by phosphatidylethanolamine/phosphatidyl-N-methylethanolamine N-methyltransferase: BAbS19_I19930.
Step 2: Phosphatidyl-N-methylethanolamine <=> Phosphatidyl-N-dimethylethanolamine. S-Adenosyl-L-methionine + Phosphatidyl-N-methylethanolamine <=> S-Adenosyl-L-homocysteine + Phosphatidyl-N-dimethylethanolamine (R03424, EC 2.1.1.71). Catalysed by phosphatidylethanolamine/phosphatidyl-N-methylethanolamine N-methyltransferase: BAbS19_I19930.
Step 3: Phosphatidyl-N-dimethylethanolamine <=> Phosphatidylcholine. S-Adenosyl-L-methionine + Phosphatidyl-N-dimethylethanolamine <=> S-Adenosyl-L-homocysteine + Phosphatidylcholine (R01320, EC 2.1.1.71). Catalysed by phosphatidylethanolamine/phosphatidyl-N-methylethanolamine N-methyltransferase: BAbS19_I19930.

[Phosphatidylethanolamine (PE) biosynthesis, PA => PS => PE (module M00093, complete in this genome)]
Step 1: Phosphatidate <=> CDP-diacylglycerol. CTP + Phosphatidate <=> Diphosphate + CDP-diacylglycerol (R01799, EC 2.7.7.41). Catalysed by phosphatidate cytidylyltransferase: BAbS19_I10960.
Step 2: CDP-diacylglycerol <=> Phosphatidylserine. CDP-diacylglycerol + L-Serine <=> CMP + Phosphatidylserine (R01800, EC 2.7.8.8). Catalysed by CDP-diacylglycerol---serine O-phosphatidyltransferase: BAbS19_I04350.
Step 3: Phosphatidylserine <=> Phosphatidylethanolamine. Phosphatidylserine <=> Phosphatidylethanolamine + CO2 (R02055, EC 4.1.1.65). Catalysed by phosphatidylserine decarboxylase: BAbS19_I04340.

[Arginine biosynthesis, ornithine => arginine (module M00844, complete in this genome)]
Step 1: Carbamoyl phosphate + L-Ornithine <=> L-Citrulline. Carbamoyl phosphate + L-Ornithine <=> Orthophosphate + L-Citrulline (R01398, EC 2.1.3.3). Catalysed by ornithine carbamoyltransferase: BAbS19_I03020.
Step 2: L-Citrulline + L-Aspartate <=> N-(L-Arginino)succinate. ATP + L-Citrulline + L-Aspartate <=> AMP + Diphosphate + N-(L-Arginino)succinate (R01954, EC 6.3.4.5). Catalysed by argininosuccinate synthase: BAbS19_I00670.
Step 3: N-(L-Arginino)succinate <=> L-Arginine + Fumarate. N-(L-Arginino)succinate <=> Fumarate + L-Arginine (R01086, EC 4.3.2.1). Catalysed by argininosuccinate lyase: BAbS19_I18600.

[UDP-Xyl/L-Ara biosynthesis, UDP-Glc => UDP-Xyl => UDP-L-Ala (module M00997, complete in this genome)]
Step 1: UDP-glucose <=> UDP-glucuronate. UDP-glucose + H2O + 2 NAD+ <=> UDP-glucuronate + 2 NADH + 2 H+ (R00286, EC 1.1.1.22). Catalysed by UDPglucose 6-dehydrogenase: BAbS19_II06470.
Step 2: UDP-glucuronate <=> UDP-D-xylose. UDP-glucuronate <=> UDP-D-xylose + CO2 (R01384, EC 4.1.1.35). Catalysed by UDP-glucuronate decarboxylase: BAbS19_II06500.
Step 3: UDP-D-xylose <=> UDP-L-arabinose. UDP-L-arabinose <=> UDP-D-xylose (R01473, EC 5.1.3.5). Catalysed by UDP-arabinose 4-epimerase: BAbS19_II06490.

[Cysteine biosynthesis, serine => cysteine (module M00021, complete in this genome)]
Step 1: L-Serine <=> O-Acetyl-L-serine. L-Serine + Acetyl-CoA <=> O-Acetyl-L-serine + CoA (R00586, EC 2.3.1.30). Catalysed by serine O-acetyltransferase: BAbS19_I11940.
Step 2: O-Acetyl-L-serine + Hydrogen sulfide <=> L-Cysteine. O-Acetyl-L-serine + Hydrogen sulfide <=> L-Cysteine + Acetate (R00897, EC 2.5.1.47). Catalysed by cysteine synthase: BAbS19_I09950, BAbS19_I18470.

[Polyamine biosynthesis, arginine => ornithine => putrescine (module M00134, complete in this genome)]
Step 1: L-Arginine <=> L-Ornithine. L-Arginine + H2O <=> L-Ornithine + Urea (R00551, EC 3.5.3.1). Catalysed by arginase: BAbS19_II03190.
Step 2: L-Ornithine <=> Putrescine. L-Ornithine <=> Putrescine + CO2 (R00670, EC 4.1.1.17). Catalysed by ornithine decarboxylase: BAbS19_II00910.

[Glutathione biosynthesis, glutamate => glutathione (module M00118, complete in this genome)]
Step 1: L-Glutamate <=> gamma-L-Glutamyl-L-cysteine. ATP + L-Glutamate + L-Cysteine <=> ADP + Orthophosphate + gamma-L-Glutamyl-L-cysteine (R00894, EC 6.3.2.2). Catalysed by glutamate---cysteine ligase: BAbS19_II04500.
Step 2: gamma-L-Glutamyl-L-cysteine <=> Glutathione. ATP + gamma-L-Glutamyl-L-cysteine + Glycine <=> ADP + Orthophosphate + Glutathione (R00497, EC 6.3.2.3). Catalysed by glutathione synthase: BAbS19_I19970.

[CAM (Crassulacean acid metabolism), light (module M00169, complete in this genome)]
Step 1: (S)-Malate <=> Pyruvate + CO2. (S)-Malate + NADP+ <=> Pyruvate + CO2 + NADPH + H+ (R00216, EC 1.1.1.40). Catalysed by malate dehydrogenase (oxaloacetate-decarboxylating)(NADP+): BAbS19_I01360, BAbS19_I01370, BAbS19_I09620.
Step 2: Pyruvate <=> Phosphoenolpyruvate. ATP + Pyruvate + Orthophosphate <=> AMP + Phosphoenolpyruvate + Diphosphate (R00206, EC 2.7.9.1). Catalysed by pyruvate, orthophosphate dikinase: BAbS19_I04890.

[Lipoic acid biosynthesis, plants and bacteria, octanoyl-ACP => dihydrolipoyl-E2/H (module M00881, complete in this genome)]
Step 1: Octanoyl-[acp] <=> [Lipoyl-carrier protein E2]-N6-octanoyl-L-lysine. Reaction R12427. No gene is listed for this step.
Step 2: [Lipoyl-carrier protein E2]-N6-octanoyl-L-lysine <=> Enzyme N6-(dihydrolipoyl)lysine. [Lipoyl-carrier protein E2]-N6-octanoyl-L-lysine + [Fe-S] cluster scaffold protein carrying a [4Fe-4S]2+ cluster + 2 S-Adenosyl-L-methionine + 2 Reduced [2Fe-2S] ferredoxin + 8 H+ <=> Enzyme N6-(dihydrolipoyl)lysine + [Fe-S] cluster scaffold protein + 2 Hydrogen sulfide + 4 Fe2+ + 2 L-Methionine + 2 5'-Deoxyadenosine + 2 Oxidized [2Fe-2S] ferredoxin (R12423, EC 2.8.1.8). Catalysed by lipoyl synthase: BAbS19_I10650.
Step 3: From the substrate of step 1: Octanoyl-[acp] <=> [Glycine cleavage system H]-N6-octanoyl-L-lysine. Reaction R12428. No gene is listed for this step.
Step 4: [Glycine cleavage system H]-N6-octanoyl-L-lysine <=> Dihydrolipoylprotein. [Glycine cleavage system H]-N6-octanoyl-L-lysine + [Fe-S] cluster scaffold protein carrying a [4Fe-4S]2+ cluster + 2 S-Adenosyl-L-methionine + 2 Reduced [2Fe-2S] ferredoxin + 8 H+ <=> Dihydrolipoylprotein + [Fe-S] cluster scaffold protein + 2 Hydrogen sulfide + 4 Fe2+ + 2 L-Methionine + 2 5'-Deoxyadenosine + 2 Oxidized [2Fe-2S] ferredoxin (R12424, EC 2.8.1.8). Catalysed by lipoyl synthase: BAbS19_I10650.

[Proline degradation, proline => glutamate (module M00970, complete in this genome)]
Step 1: L-Proline <=> (S)-1-Pyrroline-5-carboxylate. L-Proline + Quinone <=> (S)-1-Pyrroline-5-carboxylate + Hydroquinone (R01253, EC 1.5.5.2). Catalysed by RHH-type transcriptional regulator, proline utilization regulon repressor / proline dehydrogenase / delta 1-pyrroline-5-carboxylate dehydrogenase: BAbS19_II04880.
Step 2: (S)-1-Pyrroline-5-carboxylate <=> L-Glutamate 5-semialdehyde. L-Glutamate 5-semialdehyde <=> (S)-1-Pyrroline-5-carboxylate + H2O (R03314). Non-enzymatic.
Step 3: L-Glutamate 5-semialdehyde <=> L-Glutamate. L-Glutamate 5-semialdehyde + NADP+ + H2O <=> L-Glutamate + NADPH + H+ (R13148, EC 1.2.1.88). Catalysed by RHH-type transcriptional regulator, proline utilization regulon repressor / proline dehydrogenase / delta 1-pyrroline-5-carboxylate dehydrogenase: BAbS19_II04880.

[beta-Oxidation (module M00087, partly present)]
Step 1: Palmitoyl-CoA <=> trans-Hexadec-2-enoyl-CoA. Palmitoyl-CoA + FAD <=> trans-Hexadec-2-enoyl-CoA + FADH2 (R01279, EC 1.3.8.7). Catalysed by acyl-CoA dehydrogenase: BAbS19_II04140.
Step 2: trans-Hexadec-2-enoyl-CoA <=> (S)-3-Hydroxyhexadecanoyl-CoA. (S)-3-Hydroxyhexadecanoyl-CoA <=> trans-Hexadec-2-enoyl-CoA + H2O (R04738, EC 4.2.1.17). Catalysed by enoyl-CoA hydratase: BAbS19_I20460, BAbS19_II09740; 3-hydroxyacyl-CoA dehydrogenase / enoyl-CoA hydratase / 3-hydroxybutyryl-CoA epimerase: BAbS19_II04190.
Step 3: (S)-3-Hydroxyhexadecanoyl-CoA <=> 3-Oxopalmitoyl-CoA. (S)-3-Hydroxyhexadecanoyl-CoA + NAD+ <=> 3-Oxopalmitoyl-CoA + NADH + H+ (R04737, EC 1.1.1.35). Catalysed by 3-hydroxyacyl-CoA dehydrogenase / enoyl-CoA hydratase / 3-hydroxybutyryl-CoA epimerase: BAbS19_II04190.
Step 4: 3-Oxopalmitoyl-CoA <=> Tetradecanoyl-CoA + Acetyl-CoA. Reaction R03991. No gene is listed for this step.
Step 5: Tetradecanoyl-CoA <=> trans-Tetradec-2-enoyl-CoA. Tetradecanoyl-CoA + FAD <=> trans-Tetradec-2-enoyl-CoA + FADH2 (R03990, EC 1.3.8.7). Catalysed by acyl-CoA dehydrogenase: BAbS19_II04140.
Step 6: trans-Tetradec-2-enoyl-CoA <=> (S)-3-Hydroxytetradecanoyl-CoA. (S)-3-Hydroxytetradecanoyl-CoA <=> trans-Tetradec-2-enoyl-CoA + H2O (R04740, EC 4.2.1.17). Catalysed by enoyl-CoA hydratase: BAbS19_I20460, BAbS19_II09740; 3-hydroxyacyl-CoA dehydrogenase / enoyl-CoA hydratase / 3-hydroxybutyryl-CoA epimerase: BAbS19_II04190.
Step 7: (S)-3-Hydroxytetradecanoyl-CoA <=> 3-Oxotetradecanoyl-CoA. (S)-3-Hydroxytetradecanoyl-CoA + NAD+ <=> 3-Oxotetradecanoyl-CoA + NADH (R04739, EC 1.1.1.35). Catalysed by 3-hydroxyacyl-CoA dehydrogenase / enoyl-CoA hydratase / 3-hydroxybutyryl-CoA epimerase: BAbS19_II04190.
Step 8: 3-Oxotetradecanoyl-CoA <=> Lauroyl-CoA + Acetyl-CoA. Reaction R03858. No gene is listed for this step.
Step 9: Lauroyl-CoA <=> 2-trans-Dodecenoyl-CoA. Lauroyl-CoA + FAD <=> 2-trans-Dodecenoyl-CoA + FADH2 (R03857, EC 1.3.8.7). Catalysed by acyl-CoA dehydrogenase: BAbS19_II04140.
Step 10: 2-trans-Dodecenoyl-CoA <=> (S)-3-Hydroxydodecanoyl-CoA. (S)-3-Hydroxydodecanoyl-CoA <=> 2-trans-Dodecenoyl-CoA + H2O (R04170, EC 4.2.1.17). Catalysed by enoyl-CoA hydratase: BAbS19_I20460, BAbS19_II09740; 3-hydroxyacyl-CoA dehydrogenase / enoyl-CoA hydratase / 3-hydroxybutyryl-CoA epimerase: BAbS19_II04190.
Step 11: (S)-3-Hydroxydodecanoyl-CoA <=> 3-Oxododecanoyl-CoA. (S)-3-Hydroxydodecanoyl-CoA + NAD+ <=> 3-Oxododecanoyl-CoA + NADH + H+ (R04741, EC 1.1.1.35). Catalysed by 3-hydroxyacyl-CoA dehydrogenase / enoyl-CoA hydratase / 3-hydroxybutyryl-CoA epimerase: BAbS19_II04190.
Step 12: 3-Oxododecanoyl-CoA <=> Decanoyl-CoA + Acetyl-CoA. Reaction R04742. No gene is listed for this step.
Step 13: Decanoyl-CoA <=> trans-Dec-2-enoyl-CoA. Decanoyl-CoA + FAD <=> trans-Dec-2-enoyl-CoA + FADH2 (R04754, EC 1.3.8.7). Catalysed by acyl-CoA dehydrogenase: BAbS19_II04140.
Step 14: trans-Dec-2-enoyl-CoA <=> (S)-Hydroxydecanoyl-CoA. (S)-Hydroxydecanoyl-CoA <=> trans-Dec-2-enoyl-CoA + H2O (R04744, EC 4.2.1.17). Catalysed by enoyl-CoA hydratase: BAbS19_I20460, BAbS19_II09740; 3-hydroxyacyl-CoA dehydrogenase / enoyl-CoA hydratase / 3-hydroxybutyryl-CoA epimerase: BAbS19_II04190.
Step 15: (S)-Hydroxydecanoyl-CoA <=> 3-Oxodecanoyl-CoA. Reaction R04743. No gene is listed for this step.
Step 16: 3-Oxodecanoyl-CoA <=> Octanoyl-CoA + Acetyl-CoA. Reaction R03778. No gene is listed for this step.
Step 17: Octanoyl-CoA <=> trans-Oct-2-enoyl-CoA. Octanoyl-CoA + FAD <=> trans-Oct-2-enoyl-CoA + FADH2 (R03777, EC 1.3.8.7). Catalysed by acyl-CoA dehydrogenase: BAbS19_II04140.
Step 18: trans-Oct-2-enoyl-CoA <=> (S)-3-Hydroxyoctanoyl-CoA. (S)-3-Hydroxyoctanoyl-CoA <=> trans-Oct-2-enoyl-CoA + H2O (R04746, EC 4.2.1.17). Catalysed by enoyl-CoA hydratase: BAbS19_I20460, BAbS19_II09740; 3-hydroxyacyl-CoA dehydrogenase / enoyl-CoA hydratase / 3-hydroxybutyryl-CoA epimerase: BAbS19_II04190.
Step 19: (S)-3-Hydroxyoctanoyl-CoA <=> 3-Oxooctanoyl-CoA. (S)-3-Hydroxyoctanoyl-CoA + NAD+ <=> 3-Oxooctanoyl-CoA + NADH + H+ (R04745, EC 1.1.1.35). Catalysed by 3-hydroxyacyl-CoA dehydrogenase / enoyl-CoA hydratase / 3-hydroxybutyryl-CoA epimerase: BAbS19_II04190.
Step 20: 3-Oxooctanoyl-CoA <=> Hexanoyl-CoA + Acetyl-CoA. Reaction R04747. No gene is listed for this step.
Step 21: Hexanoyl-CoA <=> trans-Hex-2-enoyl-CoA. Hexanoyl-CoA + FAD <=> trans-Hex-2-enoyl-CoA + FADH2 (R04751, EC 1.3.8.1, 1.3.8.7). Catalysed by butyryl-CoA dehydrogenase: BAbS19_II07330; acyl-CoA dehydrogenase: BAbS19_II04140.
Step 22: trans-Hex-2-enoyl-CoA <=> (S)-Hydroxyhexanoyl-CoA. (S)-Hydroxyhexanoyl-CoA <=> trans-Hex-2-enoyl-CoA + H2O (R04749, EC 4.2.1.17). Catalysed by enoyl-CoA hydratase: BAbS19_I20460, BAbS19_II09740; 3-hydroxyacyl-CoA dehydrogenase / enoyl-CoA hydratase / 3-hydroxybutyryl-CoA epimerase: BAbS19_II04190.
Step 23: (S)-Hydroxyhexanoyl-CoA <=> 3-Oxohexanoyl-CoA. (S)-Hydroxyhexanoyl-CoA + NAD+ <=> 3-Oxohexanoyl-CoA + NADH + H+ (R04748, EC 1.1.1.35). Catalysed by 3-hydroxyacyl-CoA dehydrogenase / enoyl-CoA hydratase / 3-hydroxybutyryl-CoA epimerase: BAbS19_II04190.
Step 24: 3-Oxohexanoyl-CoA <=> Butanoyl-CoA + Acetyl-CoA. Acetyl-CoA + Butanoyl-CoA <=> CoA + 3-Oxohexanoyl-CoA (R01177, EC 2.3.1.9). Catalysed by acetyl-CoA C-acetyltransferase: BAbS19_I16650, BAbS19_II04180, BAbS19_II07320.
Step 25: Butanoyl-CoA <=> Crotonoyl-CoA. Butanoyl-CoA + FAD <=> FADH2 + Crotonoyl-CoA (R01175, EC 1.3.8.1, 1.3.8.7). Catalysed by butyryl-CoA dehydrogenase: BAbS19_II07330; acyl-CoA dehydrogenase: BAbS19_II04140.
Step 26: Crotonoyl-CoA <=> (S)-3-Hydroxybutanoyl-CoA. (S)-3-Hydroxybutanoyl-CoA <=> Crotonoyl-CoA + H2O (R03026, EC 4.2.1.150, 4.2.1.17). Catalysed by enoyl-CoA hydratase: BAbS19_I20460, BAbS19_II09740; short-chain-enoyl-CoA hydratase: BAbS19_I19170; 3-hydroxyacyl-CoA dehydrogenase / enoyl-CoA hydratase / 3-hydroxybutyryl-CoA epimerase: BAbS19_II04190.
Step 27: (S)-3-Hydroxybutanoyl-CoA <=> Acetoacetyl-CoA. (S)-3-Hydroxybutanoyl-CoA + NAD+ <=> Acetoacetyl-CoA + NADH + H+ (R01975, EC 1.1.1.35). Catalysed by 3-hydroxyacyl-CoA dehydrogenase / enoyl-CoA hydratase / 3-hydroxybutyryl-CoA epimerase: BAbS19_II04190.
Step 28: Acetoacetyl-CoA <=> Acetyl-CoA. 2 Acetyl-CoA <=> CoA + Acetoacetyl-CoA (R00238, EC 2.3.1.9). Catalysed by acetyl-CoA C-acetyltransferase: BAbS19_I16650, BAbS19_II04180, BAbS19_II07320.

[Cobalamin biosynthesis, anaerobic, uroporphyrinogen III => sirohydrochlorin => cobyrinate a,c-diamide (module M00924, partly present)]
Step 1: Uroporphyrinogen III <=> Precorrin 2. 2 S-Adenosyl-L-methionine + Uroporphyrinogen III <=> 2 S-Adenosyl-L-homocysteine + Precorrin 2 (R03194, EC 2.1.1.107). Catalysed by uroporphyrin-III C-methyltransferase / precorrin-2 dehydrogenase / sirohydrochlorin ferrochelatase: BAbS19_I01700; uroporphyrin-III C-methyltransferase: BAbS19_I12300.
Step 2: Precorrin 2 <=> Sirohydrochlorin. Precorrin 2 + NAD+ <=> Sirohydrochlorin + NADH + H+ (R03947, EC 1.3.1.76). Catalysed by uroporphyrin-III C-methyltransferase / precorrin-2 dehydrogenase / sirohydrochlorin ferrochelatase: BAbS19_I01700.
Step 3: Sirohydrochlorin <=> Cobalt-sirohydrochlorin. Reaction R05807. No gene is listed for this step.
Step 4: Cobalt-sirohydrochlorin <=> Cobalt-factor III. Cobalt-sirohydrochlorin + S-Adenosyl-L-methionine <=> Cobalt-factor III + S-Adenosyl-L-homocysteine (R05808, EC 2.1.1.151). Catalysed by precorrin-2/cobalt-factor-2 C20-methyltransferase: BAbS19_I12190.
Step 5: Cobalt-factor III <=> Cobalt-precorrin 4. S-Adenosyl-L-methionine + Cobalt-factor III + Reduced acceptor <=> S-Adenosyl-L-homocysteine + Cobalt-precorrin 4 + Acceptor (R11580, EC 2.1.1.272). Catalysed by precorrin-3B C17-methyltransferase / cobalt-factor III methyltransferase: BAbS19_I12340; cobalt-precorrin 5A hydrolase / cobalt-factor III methyltransferase / precorrin-3B C17-methyltransferase: BAbS19_I12200.
Step 6: Cobalt-precorrin 4 <=> Cobalt-precorrin 5A. Cobalt-precorrin 4 + S-Adenosyl-L-methionine <=> Cobalt-precorrin 5A + S-Adenosyl-L-homocysteine (R05810, EC 2.1.1.271). Catalysed by precorrin-4/cobalt-precorrin-4 C11-methyltransferase: BAbS19_I12330.
Step 7: Cobalt-precorrin 5A <=> Cobalt-precorrin 5B. Cobalt-precorrin 5A + H2O <=> Cobalt-precorrin 5B + Acetaldehyde (R07772, EC 3.7.1.12). Catalysed by cobalt-precorrin 5A hydrolase / cobalt-factor III methyltransferase / precorrin-3B C17-methyltransferase: BAbS19_I12200.
Step 8: Cobalt-precorrin 5B <=> Cobalt-precorrin 6. Cobalt-precorrin 5B + S-Adenosyl-L-methionine <=> Cobalt-precorrin 6 + S-Adenosyl-L-homocysteine (R07773, EC 2.1.1.195). Catalysed by cobalt-precorrin-5B (C1)-methyltransferase: BAbS19_I12310.
Step 9: Cobalt-precorrin 6 <=> Cobalt-dihydro-precorrin 6. Cobalt-precorrin 6 + NADH + H+ <=> Cobalt-dihydro-precorrin 6 + NAD+ (R05812, EC 1.3.1.106). Catalysed by precorrin-6A/cobalt-precorrin-6A reductase: BAbS19_I12320.
Step 10: Cobalt-dihydro-precorrin 6 <=> Cobalt-precorrin 7. Cobalt-dihydro-precorrin 6 + S-Adenosyl-L-methionine <=> Cobalt-precorrin 7 + S-Adenosyl-L-homocysteine + CO2 (R07774, EC 2.1.1.196). Catalysed by precorrin-6B C5,15-methyltransferase / cobalt-precorrin-6B C5,C15-methyltransferase: BAbS19_I12160.
Step 11: Cobalt-precorrin 7 <=> Cobalt-precorrin 8. Cobalt-precorrin 7 + S-Adenosyl-L-methionine <=> Cobalt-precorrin 8 + S-Adenosyl-L-homocysteine (R07775, EC 2.1.1.289). Catalysed by precorrin-6B C5,15-methyltransferase / cobalt-precorrin-6B C5,C15-methyltransferase: BAbS19_I12160.
Step 12: Cobalt-precorrin 8 <=> Cobyrinate (R05814, EC 5.4.99.60). Catalysed by precorrin-8X/cobalt-precorrin-8 methylmutase: BAbS19_I12180.
Step 13: Cobyrinate <=> Cob(II)yrinate a,c diamide. Cobyrinate + 2 L-Glutamine + 2 ATP + 2 H2O <=> Cob(II)yrinate a,c diamide + 2 L-Glutamate + 2 ADP + 2 Orthophosphate (R05815, EC 6.3.5.11). Catalysed by cobyrinic acid a,c-diamide synthase: BAbS19_I12290.

[Pentose phosphate pathway (Pentose phosphate cycle) (module M00004, partly present)]
Step 1: beta-D-Glucose 6-phosphate <=> D-Glucono-1,5-lactone 6-phosphate. Reaction R02736 (BAbS19_II04350), as in step 1 of module M00006. Alternatively: Reaction R10907 (BAbS19_II04350), as in step 1 of module M00006.
Step 2: D-Glucono-1,5-lactone 6-phosphate <=> 6-Phospho-D-gluconate. Reaction R02035 (BAbS19_II04340), as in step 2 of module M00006.
Step 3: 6-Phospho-D-gluconate <=> D-Ribulose 5-phosphate. Reaction R01528 (BAbS19_II01000), as in step 3 of module M00006. Alternatively: Reaction R10221 (BAbS19_II01000), as in step 3 of module M00006.
Step 4: D-Ribulose 5-phosphate <=> D-Xylulose 5-phosphate. Reaction R01529 (BAbS19_I08100), as in step 4 of module M00007.
Step 5: From the product of step 3: D-Ribulose 5-phosphate <=> D-Ribose 5-phosphate. Reaction R01056. No gene is listed for this step.
Step 6: D-Ribose 5-phosphate + D-Xylulose 5-phosphate <=> Sedoheptulose 7-phosphate + D-Glyceraldehyde 3-phosphate. Reaction R01641 (BAbS19_I16250), as in step 3 of module M00007.
Step 7: Sedoheptulose 7-phosphate + D-Glyceraldehyde 3-phosphate <=> D-Erythrose 4-phosphate + D-Fructose 6-phosphate. Reaction R08575. No gene is listed for this step.
